One subsystem of Path2Models BMID000000140455, a genome-scale metabolic model of Intrasporangium calvum (strain ATCC 23552 / DSM 43043 / JCM 3097 / NBRC 12989 / 7 KIP): 14 reactions and 31 genes.
The model assigns no subsystems; reactions are grouped by the KEGG pathway of their KEGG reaction, so a group may be only a fragment of its pathway. Arrows are two-way because the pipeline did not curate directions.

1. (S)-3-Hydroxybutanoyl-CoA hydro-lyase, EC 4.2.1.-, 4.2.1.116, 4.2.1.17, 4.2.1.55
   H2O + crotonoyl-CoA(4-) <-> (S)-3-hydroxybutanoyl-CoA(4-)  (intracellular)
   Genes: Intca_0259 or Intca_1618 or MetaCyc_GH9U_263_MONOMER or MetaCyc_GH9U_399_MONOMER or MetaCyc_GH9U_1647_MONOMER or MetaCyc_GH9U_3186_MONOMER or MetaCyc_GH9U_3189_MONOMER

2. (S)-3-Hydroxybutanoyl-CoA:NAD+ oxidoreductase, EC 1.1.1.157, 1.1.1.211, 1.1.1.35
   H(+) + NADH(2-) + acetoacetyl-CoA(4-) <-> (S)-3-hydroxybutanoyl-CoA(4-) + NAD(+)  (intracellular)
   Genes: Intca_0237 or Intca_2421

3. 4-Trimethylammoniobutanal:NAD+ 1-oxidoreductase, EC 1.2.1.3, 1.2.1.47
   H2O + NAD(+) + 4-trimethylammoniobutanal <-> 2 H(+) + NADH(2-) + 4-(trimethylammonio)butanoate  (intracellular)
   Genes: Intca_0294 or Intca_2146

4. Butanoyl-CoA:(acceptor) 2,3-oxidoreductase, EC 1.3.1.44, 1.3.8.1, 1.3.99.2
   H(+) + NADH(2-) + crotonoyl-CoA(4-) <-> butanoyl-CoA + NAD(+)  (intracellular)
   Genes: Intca_0258 or Intca_2385 or Intca_3209 or MetaCyc_GH9U_2461_MONOMER

5. butanoyl-CoA:NADP+ 2,3-oxidoreductase, EC 1.3.1.86
   H(+) + crotonoyl-CoA(4-) + NADPH <-> butanoyl-CoA + NADP(+)  (intracellular)

6. N6-(L-1,3-Dicarboxypropyl)-L-lysine:NAD+ oxidoreductase, EC 1.5.1.9
   H2O + L-saccharopine + NAD(+) <-> H(+) + NADH(2-) + allysine zwitterion + L-glutamate  (intracellular)
   Genes: MetaCyc_GH9U_2290_MONOMER or MetaCyc_GH9U_1643_MONOMER

7. L-erythro-3,5-diaminohexanoate:NAD+ oxidoreductase (deaminating), EC 1.4.1.11, 1.4.1.-
   H(+) + NADH(2-) + NH4(+) + (5S)-5-amino-3-oxohexanoic acid zwitterion <-> (3S,5S)-3,5-diammoniohexanoate + H2O + NAD(+)  (intracellular)
   Genes: MetaCyc_GH9U_1821_MONOMER

8. (3S)-3,6-Diaminohexanoate 5,6-aminomutase, EC 5.4.3.3
   (3S)-3,6-diammoniohexanoate <-> (3S,5S)-3,5-diammoniohexanoate  (intracellular)
   Genes: Intca_1791 or MetaCyc_GH9U_1822_MONOMER or MetaCyc_GH9U_1823_MONOMER

9. Acetyl-CoA:acetyl-CoA C-acetyltransferase, EC 2.3.1.16, 2.3.1.9
   CoA + acetoacetyl-CoA(4-) <-> 2 acetyl-CoA(4-)  (intracellular)
   Genes: Intca_0938 or Intca_1413 or Intca_1890 or Intca_2410

10. 2-Oxoadipate:lipoamde 2-oxidoreductase(decarboxylating and acceptor-succinylating), EC 1.2.4.2
   2 H(+) + 2-oxoadipate(2-) + Enzyme N6-(lipoyl)lysine <-> CO(2) + [Dihydrolipoyllysine-residue succinyltransferase] S-glutaryldihydrolipoyllysine  (intracellular)
   Genes: Intca_2477

11. Glutaryl-CoA:dihydrolipoamide S-succinyltransferase, EC 2.3.1.61
   dihydrolipoylprotein + glutaryl-CoA(5-) <-> CoA + [Dihydrolipoyllysine-residue succinyltransferase] S-glutaryldihydrolipoyllysine  (intracellular)
   Genes: Intca_2018

12. Glutaryl-CoA:(acceptor) 2,3-oxidoreductase (decarboxylating), EC 1.3.8.6, 1.3.99.7
   CO(2) + crotonoyl-CoA(4-) + a reduced electron-transfer flavoprotein <-> Electron-transferring flavoprotein + glutaryl-CoA(5-)  (intracellular)
   Genes: Intca_3530

13. L-Lysine 2,3-aminomutase, EC 5.4.3.2
   L-lysinium(1+) <-> (3S)-3,6-diammoniohexanoate  (intracellular)
   Genes: Intca_1789 or MetaCyc_GH9U_1820_MONOMER

14. L-3-Aminobutyryl-CoA ammonia-lyase, EC 4.3.1.14
   NH4(+) + crotonoyl-CoA(4-) <-> L-3-aminobutanoyl-CoA(3-)  (intracellular)
   Genes: MetaCyc_GH9U_1824_MONOMER

Subsystem: Lysine degradation